One subsystem of TRUNC_100 (petemeng/metagenomics-best-practices), a genome-scale metabolic model of an organism or community that the file does not name: 42 reactions and 2 genes.

- ATP + D-Glucose -> H+ + ADP + D-glucose-6-phosphate in the cytosol. ATP:D-glucose 6-phosphotransferase (EC 2.7.1.1, 2.7.1.2), encoded by TRUNC_100__k141_12914_18.
- Glucose-1-phosphate <-> D-glucose-6-phosphate in the cytosol. alpha-D-Glucose 1-phosphate 1,6-phosphomutase (EC 5.4.2.2), encoded by TRUNC_100__k141_29874_32.
- D-Glucose + ITP -> H+ + D-glucose-6-phosphate + IDP in the cytosol. ITP:D-glucose 6-phosphotransferase (EC 2.7.1.1, 2.7.1.2), encoded by TRUNC_100__k141_12914_18.
- ATP + D-Fructose -> H+ + ADP + D-fructose-6-phosphate in the cytosol. ATP:D-fructose 6-phosphotransferase (EC 2.7.1.1, 2.7.1.2), encoded by TRUNC_100__k141_12914_18.
- ITP + D-Fructose -> H+ + IDP + D-fructose-6-phosphate in the cytosol. ITP:D-fructose 6-phosphotransferase (EC 2.7.1.1, 2.7.1.2), encoded by TRUNC_100__k141_12914_18.
- Ribose 1-phosphate <-> ribose-5-phosphate in the cytosol. D-Ribose 1,5-phosphomutase (EC 5.4.2.2), encoded by TRUNC_100__k141_29874_32.
- D-Glucose + dATP -> H+ + D-glucose-6-phosphate + dADP in the cytosol. dATP:D-glucose 6-phosphotransferase (EC 2.7.1.1, 2.7.1.2), encoded by TRUNC_100__k141_12914_18.
- D-Fructose + dATP -> H+ + D-fructose-6-phosphate + dADP in the cytosol. dATP:D-fructose 6-phosphotransferase (EC 2.7.1.1, 2.7.1.2), encoded by TRUNC_100__k141_12914_18.
- ATP + D-Mannose -> H+ + ADP + D-mannose-6-phosphate in the cytosol. ATP:D-mannose 6-phosphotransferase (EC 2.7.1.1, 2.7.1.2), encoded by TRUNC_100__k141_12914_18.
- ITP + D-Mannose -> H+ + IDP + D-mannose-6-phosphate in the cytosol. ITP:D-mannose 6-phosphotransferase (EC 2.7.1.1, 2.7.1.2), encoded by TRUNC_100__k141_12914_18.
- dATP + D-Mannose -> H+ + D-mannose-6-phosphate + dADP in the cytosol. dATP:D-mannose 6-phosphotransferase (EC 2.7.1.1, 2.7.1.2), encoded by TRUNC_100__k141_12914_18.
- ATP + beta-D-Glucose -> H+ + ADP + beta-D-Glucose 6-phosphate in the cytosol. ATP:beta-D-glucose 6-phosphotransferase (EC 2.7.1.1, 2.7.1.2), encoded by TRUNC_100__k141_12914_18.
- Glucose-1-phosphate <-> beta-D-Glucose 6-phosphate in the cytosol. alpha-D-glucose 1,6-phosphomutase (EC 5.4.2.2), encoded by TRUNC_100__k141_29874_32.
- ATP + GLUM -> H+ + ADP + D-Glucosamine phosphate in the cytosol. ATP:D-glucosamine 6-phosphotransferase (EC 2.7.1.1, 2.7.1.2), encoded by TRUNC_100__k141_12914_18.
- ITP + GLUM -> H+ + IDP + D-Glucosamine phosphate in the cytosol. ITP:D-glucosamine 6-phosphotransferase (EC 2.7.1.1, 2.7.1.2), encoded by TRUNC_100__k141_12914_18.
- dATP + GLUM -> H+ + D-Glucosamine phosphate + dADP in the cytosol. dATP:D-glucosamine 6-phosphotransferase (EC 2.7.1.1, 2.7.1.2), encoded by TRUNC_100__k141_12914_18.
- ATP + D-Hexose -> ADP + D-Hexose 6-phosphate in the cytosol. ATP:D-hexose 6-phosphotransferase (EC 2.7.1.1, 2.7.1.2), encoded by TRUNC_100__k141_12914_18.
- ITP + D-Hexose -> IDP + D-Hexose 6-phosphate in the cytosol. ITP:D-hexose 6-phosphotransferase (EC 2.7.1.1, 2.7.1.2), encoded by TRUNC_100__k141_12914_18.
- dATP + D-Hexose -> dADP + D-Hexose 6-phosphate in the cytosol. dATP:D-hexose 6-phosphotransferase (EC 2.7.1.1, 2.7.1.2), encoded by TRUNC_100__k141_12914_18.
- ATP + Sorbitol -> H+ + ADP + Sorbitol 6-phosphate in the cytosol. ATP:D-hexose 6-phosphotransferase (EC 2.7.1.1, 2.7.1.2), encoded by TRUNC_100__k141_12914_18.
- ITP + Sorbitol -> H+ + IDP + Sorbitol 6-phosphate in the cytosol. ITP:D-hexose 6-phosphotransferase (EC 2.7.1.1, 2.7.1.2), encoded by TRUNC_100__k141_12914_18.
- dATP + Sorbitol -> H+ + dADP + Sorbitol 6-phosphate in the cytosol. dATP:D-hexose 6-phosphotransferase (EC 2.7.1.1, 2.7.1.2), encoded by TRUNC_100__k141_12914_18.
- alpha-D-Hexose 1-phosphate <-> alpha-D-Hexose 6-phosphate in the cytosol. alpha-D-Hexose 1-phosphate 1,6-phosphomutase (EC 5.4.2.2), encoded by TRUNC_100__k141_29874_32.
- ITP + ALPHA-D-GLUCOSE -> H+ + IDP + 6-O-phosphonato-alpha-D-glucopyranose in the cytosol. ITP:D-glucose 6-phosphotransferase (EC 2.7.1.1, 2.7.1.2), encoded by TRUNC_100__k141_12914_18.
- ITP + beta-D-Glucose -> H+ + IDP + beta-D-Glucose 6-phosphate in the cytosol. ITP:D-glucose 6-phosphotransferase (EC 2.7.1.1, 2.7.1.2), encoded by TRUNC_100__k141_12914_18.
- ATP + D-Fructose -> H+ + ADP + 6-O-phosphonato-beta-D-fructofuranose in the cytosol. ATP:D-fructose 6-phosphotransferase (EC 2.7.1.1, 2.7.1.2), encoded by TRUNC_100__k141_12914_18.
- ITP + D-Fructose -> H+ + IDP + 6-O-phosphonato-beta-D-fructofuranose in the cytosol. ITP:D-fructose 6-phosphotransferase (EC 2.7.1.1, 2.7.1.2), encoded by TRUNC_100__k141_12914_18.
- Ribose 1-phosphate <-> alpha-D-Ribose 5-phosphate in the cytosol. D-Ribose 1,5-phosphomutase (EC 5.4.2.2), encoded by TRUNC_100__k141_29874_32.
- dATP + ALPHA-D-GLUCOSE -> H+ + dADP + 6-O-phosphonato-alpha-D-glucopyranose in the cytosol. dATP:D-glucose 6-phosphotransferase (EC 2.7.1.1, 2.7.1.2), encoded by TRUNC_100__k141_12914_18.
- dATP + beta-D-Glucose -> H+ + dADP + beta-D-Glucose 6-phosphate in the cytosol. dATP:D-glucose 6-phosphotransferase (EC 2.7.1.1, 2.7.1.2), encoded by TRUNC_100__k141_12914_18.
- D-Fructose + dATP -> H+ + dADP + 6-O-phosphonato-beta-D-fructofuranose in the cytosol. dATP:D-fructose 6-phosphotransferase (EC 2.7.1.1, 2.7.1.2), encoded by TRUNC_100__k141_12914_18.
- ATP + ALPHA-D-MANNOSE -> H+ + ADP + D-mannose-6-phosphate in the cytosol. ATP:D-mannose 6-phosphotransferase (EC 2.7.1.1, 2.7.1.2), encoded by TRUNC_100__k141_12914_18.
- ATP + beta-D-Mannose -> H+ + ADP + D-mannose-6-phosphate in the cytosol. ATP:D-mannose 6-phosphotransferase (EC 2.7.1.1, 2.7.1.2), encoded by TRUNC_100__k141_12914_18.
- ITP + ALPHA-D-MANNOSE -> H+ + IDP + D-mannose-6-phosphate in the cytosol. ITP:D-mannose 6-phosphotransferase (EC 2.7.1.1, 2.7.1.2), encoded by TRUNC_100__k141_12914_18.
- ITP + beta-D-Mannose -> H+ + IDP + D-mannose-6-phosphate in the cytosol. ITP:D-mannose 6-phosphotransferase (EC 2.7.1.1, 2.7.1.2), encoded by TRUNC_100__k141_12914_18.
- dATP + ALPHA-D-MANNOSE -> H+ + D-mannose-6-phosphate + dADP in the cytosol. dATP:D-mannose 6-phosphotransferase (EC 2.7.1.1, 2.7.1.2), encoded by TRUNC_100__k141_12914_18.
- dATP + beta-D-Mannose -> H+ + D-mannose-6-phosphate + dADP in the cytosol. dATP:D-mannose 6-phosphotransferase (EC 2.7.1.1, 2.7.1.2), encoded by TRUNC_100__k141_12914_18.
- ATP + ALPHA-D-GLUCOSE -> H+ + ADP + 6-O-phosphonato-alpha-D-glucopyranose in the cytosol. ATP:alpha-D-glucose 6-phosphotransferase (EC 2.7.1.1, 2.7.1.2), encoded by TRUNC_100__k141_12914_18.
- ATP + beta-D-Glucosamine -> H+ + ADP + D-Glucosamine phosphate in the cytosol. ATP:D-glucosamine 6-phosphotransferase (EC 2.7.1.1, 2.7.1.2), encoded by TRUNC_100__k141_12914_18.
- ITP + beta-D-Glucosamine -> H+ + IDP + D-Glucosamine phosphate in the cytosol. ITP:D-glucosamine 6-phosphotransferase (EC 2.7.1.1, 2.7.1.2), encoded by TRUNC_100__k141_12914_18.
- dATP + beta-D-Glucosamine -> H+ + D-Glucosamine phosphate + dADP in the cytosol. dATP:D-glucosamine 6-phosphotransferase (EC 2.7.1.1, 2.7.1.2), encoded by TRUNC_100__k141_12914_18.
- ATP + FRUCTOSE -> H+ + ADP + 6-O-phosphonato-beta-D-fructofuranose in the cytosol. ATP:D-fructose 6-phosphotransferase (EC 2.7.1.1, 2.7.1.2), encoded by TRUNC_100__k141_12914_18.

Genes: TRUNC_100__k141_12914_18, TRUNC_100__k141_29874_32

Subsystem: glucose and glucose-1-phosphate degradation